Phenylalanine metabolism in Saccharophagus degradans (strain 2-40 / ATCC 43961 / DSM 17024)
Subsystem of Path2Models BMID000000141831, a genome-scale metabolic model of Saccharophagus degradans (strain 2-40 / ATCC 43961 / DSM 17024). It holds 16 reactions and 13 genes.
The model assigns no subsystems; reactions are grouped by the KEGG pathway of their KEGG reaction, so a group may be only a fragment of its pathway. Arrows are two-way because the pipeline did not curate directions.

1. L-Phenylalanine:2-oxoglutarate aminotransferase (MNXR32168_i), EC 2.6.1.1, 2.6.1.24, 2.6.1.42, 2.6.1.5, 2.6.1.57, 2.6.1.58, 2.6.1.60, 2.6.1.7, 2.6.1.9
   2-oxoglutarate + L-phenylalanine <-> keto-phenylpyruvate + L-glutamate  (intracellular)
   Genes: SDE_RS05325 [Sde_1012] or SDE_RS06470 [Sde_1232] or MetaCyc_GI2M_1250_MONOMER

2. L-phenylalanine:NAD+ oxidoreductase (deaminating) (MNXR7121_i), EC 1.4.1.20, 1.4.1.9
   H2O + NAD(+) + L-phenylalanine <-> H(+) + NADH(2-) + NH4(+) + keto-phenylpyruvate  (intracellular)
   Genes: SDE_RS05325 [Sde_1012] or SDE_RS06470 [Sde_1232]

3. (S)-3-hydroxyacyl-CoA:NAD+ oxidoreductase (MNXR60328_i), EC 1.1.1.157, 1.1.1.35
   H(+) + NADH(2-) + 3-oxoadipyl-CoA(5-) <-> 3-hydroxyadipyl-CoA + NAD(+)  (intracellular)
   Genes: fadB [Sde_1605] or MetaCyc_GI2M_1631_MONOMER

4. (3S)-3-hydroxyacyl-CoA hydro-lyase (MNXR60329_i), EC 4.2.1.17
   H2O + 2,3-didehydroadipoyl-CoA <-> 3-hydroxyadipyl-CoA  (intracellular)
   Genes: fadB [Sde_1605]

5. acetaldehyde:NAD+ oxidoreductase (CoA-acetylating) (MNXR353_i), EC 1.2.1.10
   H(+) + NADH(2-) + acetyl-CoA(4-) <-> CoA + acetaldehyde + NAD(+)  (intracellular)
   Genes: MetaCyc_GI2M_2024_MONOMER

6. L-Phenylalanine:oxygen oxidoreductase (deaminating) (MNXR10200_i), EC 1.4.3.2
   H2O + dioxygen + L-phenylalanine <-> NH4(+) + keto-phenylpyruvate + hydrogen peroxide  (intracellular)
   Genes: SDE_RS05325 [Sde_1012] or SDE_RS06470 [Sde_1232]

7. Phenethylamine:oxygen oxidoreductase (deaminating) (MNXR4149_i), EC 1.4.3.21, 1.4.3.22, 1.4.3.4, 1.4.3.6
   H2O + dioxygen + phenylethylamine <-> NH4(+) + hydrogen peroxide + phenylacetaldehyde  (intracellular)
   Genes: MetaCyc_GI2M_2506_MONOMER

8. L-phenylalanine:pyruvate aminotransferase (MNXR8072_i), EC 2.6.1.58
   pyruvate + L-phenylalanine <-> keto-phenylpyruvate + L-alanine zwitterion  (intracellular)
   Genes: SDE_RS05325 [Sde_1012] or SDE_RS06470 [Sde_1232]

9. N-Benzoylglycine amidohydrolase (MNXR3787_i), EC 3.5.1.32
   benzoate + glycine <-> N-benzoylglycine + H2O  (intracellular)
   Genes: doeB2 [Sde_1645] or MetaCyc_GI2M_1673_MONOMER

10. Succinyl-CoA:acetyl-CoA C-acyltransferase (MNXR209_i), EC 2.3.1.-, 2.3.1.16, 2.3.1.174
   CoA + 3-oxoadipyl-CoA(5-) <-> acetyl-CoA(4-) + succinyl-CoA(5-)  (intracellular)
   Genes: fadA [Sde_1606]

11. 2-oxepin-2(3H)-ylideneacetyl-CoA hydrolyase (MNXR61239_i), EC 3.7.1.16
   H2O + oxepin-CoA <-> 3-oxo-5,6-dehydrosuberyl-CoA semialdehyde  (intracellular)

12. 3-oxo-5,6-dehydrosuberyl-CoA semialdehyde:NADP+ oxidoreductase (MNXR61234_i), EC 1.17.1.7
   H2O + 3-oxo-5,6-dehydrosuberyl-CoA semialdehyde + NADP(+) <-> 2 H(+) + 3-oxo-5,6-dehydrosuberyl-CoA + NADPH  (intracellular)

13. 2-(1,2-epoxy-1,2-dihydrophenyl)acetyl-CoA isomerase (MNXR19039_i), EC 5.3.3.18
   oxepin-CoA <-> 2-(1,2-epoxy-1,2-dihydrophenyl)acetyl-CoA  (intracellular)
   Genes: MetaCyc_GI2M_2416_MONOMER

14. phenylacetyl-CoA:oxygen oxidoreductase (1,2-epoxidizing) (MNXR19040_i), EC 1.14.13.149
   H2O + 2-(1,2-epoxy-1,2-dihydrophenyl)acetyl-CoA + NADP(+) <-> H(+) + dioxygen + phenylacetyl-CoA(4-) + NADPH  (intracellular)
   Genes: SDE_RS15090 [Sde_2886]

15. L-Phenylalanine:oxygen 2-oxidoreductase (decarboxylating) (MNXR59176_i), EC 1.11.1.21, 1.11.1.7
   dioxygen + L-phenylalanine <-> CO(2) + 2-phenylacetamide  (intracellular)
   Genes: katG [Sde_3888]

16. Phenylacetate:CoA ligase (MNXR4073_i), EC 6.2.1.-, 6.2.1.30
   diphosphate(3-) + AMP + phenylacetyl-CoA(4-) <-> CoA + ATP + phenylacetate  (intracellular)

Genes: SDE_RS05325, SDE_RS06470, MetaCyc_GI2M_1250_MONOMER, doeB2, MetaCyc_GI2M_1673_MONOMER, katG, SDE_RS15090, fadA, fadB, MetaCyc_GI2M_1631_MONOMER, MetaCyc_GI2M_2506_MONOMER, MetaCyc_GI2M_2416_MONOMER, MetaCyc_GI2M_2024_MONOMER